D-galactarate degradation I in an organism or community that the file does not name
Subsystem of output_pathwaytools_LF82 (PaulineGHG/aucomana), a genome-scale metabolic model of an organism or community that the file does not name. It holds 4 reactions and 7 genes.

- galactarate -> 5-dehydro-4-deoxy-D-glucarate + H2O in the cytosol. D-galactarate dehydratase, encoded by LF82_0803.
- 5-dehydro-4-deoxy-D-glucarate <-> pyruvate + tartronate semialdehyde in the cytosol. 2-dehydro-3-deoxyglucarate aldolase, encoded by LF82_0805.
- tartronate semialdehyde + NAD(P)H + H+ -> D-glycerate + NAD(P)+ in the cytosol. 2-hydroxy-3-oxopropionate reductase, encoded by (LF82_0807) or (LF82_0890).
- D-glycerate + ATP -> H+ + 2-phospho-D-glycerate + ADP in the cytosol. glycerate kinase 1, encoded by (LF82_729) or (LF82_0804) or (LF82_0889).

Genes: LF82_0803, LF82_729, LF82_0804, LF82_0889, LF82_0805, LF82_0807, LF82_0890